# Lipoic acid metabolism - Aliarcobacter butzleri ED-1
KEGG pathway abt00785
Organism: Aliarcobacter butzleri ED-1 (Prokaryotes > Bacteria > Campylobacterota > Aliarcobacter)
Derived from the reference map by orthology, which does not show that the pathway is active here.
Class: Metabolism > Metabolism of cofactors and vitamins

## Pyruvate oxidation, pyruvate => acetyl-CoA (module M00307, complete in this genome)
(1) Pyruvate + Thiamin diphosphate => 2-(alpha-Hydroxyethyl)thiamine diphosphate. Pyruvate + Thiamin diphosphate <=> 2-(alpha-Hydroxyethyl)thiamine diphosphate + CO2 (R00014, EC 1.2.4.1). Catalysed by pyruvate dehydrogenase E1 component: ABED_1373.
(2) 2-(alpha-Hydroxyethyl)thiamine diphosphate + Enzyme N6-(lipoyl)lysine <=> [Dihydrolipoyllysine-residue acetyltransferase] S-acetyldihydrolipoyllysine + Thiamin diphosphate (R03270, EC 1.2.4.1). Catalysed by pyruvate dehydrogenase E1 component: ABED_1373.
(3) [Dihydrolipoyllysine-residue acetyltransferase] S-acetyldihydrolipoyllysine => Acetyl-CoA + Enzyme N6-(dihydrolipoyl)lysine. Acetyl-CoA + Enzyme N6-(dihydrolipoyl)lysine <=> CoA + [Dihydrolipoyllysine-residue acetyltransferase] S-acetyldihydrolipoyllysine (R02569, EC 2.3.1.12). Catalysed by pyruvate dehydrogenase E2 component (dihydrolipoyllysine-residue acetyltransferase): ABED_1374.
Alternative to steps 1-3: Pyruvate => Acetyl-CoA. Pyruvate + CoA + NAD+ <=> Acetyl-CoA + CO2 + NADH + H+ (R00209, EC 1.2.1.104). Catalysed by pyruvate dehydrogenase E1 component: ABED_1373; dihydrolipoyl dehydrogenase: ABED_1375; pyruvate dehydrogenase E2 component (dihydrolipoyllysine-residue acetyltransferase): ABED_1374.
(4) Enzyme N6-(dihydrolipoyl)lysine <=> Enzyme N6-(lipoyl)lysine. Enzyme N6-(dihydrolipoyl)lysine + NAD+ <=> Enzyme N6-(lipoyl)lysine + NADH + H+ (R07618, EC 1.8.1.4). Catalysed by dihydrolipoyl dehydrogenase: ABED_1375.

## Lipoic acid biosynthesis, plants and bacteria, octanoyl-ACP => dihydrolipoyl-E2/H (module M00881, partly present)
(1) Octanoyl-[acp] => [Lipoyl-carrier protein E2]-N6-octanoyl-L-lysine. Reaction R12427. No gene is listed for this step.
(2) [Lipoyl-carrier protein E2]-N6-octanoyl-L-lysine => Enzyme N6-(dihydrolipoyl)lysine. [Lipoyl-carrier protein E2]-N6-octanoyl-L-lysine + [Fe-S] cluster scaffold protein carrying a [4Fe-4S]2+ cluster + 2 S-Adenosyl-L-methionine + 2 Reduced [2Fe-2S] ferredoxin + 8 H+ <=> Enzyme N6-(dihydrolipoyl)lysine + [Fe-S] cluster scaffold protein + 2 Hydrogen sulfide + 4 Fe2+ + 2 L-Methionine + 2 5'-Deoxyadenosine + 2 Oxidized [2Fe-2S] ferredoxin (R12423, EC 2.8.1.8). Catalysed by lipoyl synthase: ABED_1371.
(3) From the substrate of step 1: Octanoyl-[acp] => [Glycine cleavage system H]-N6-octanoyl-L-lysine. Octanoyl-[acp] + Glycine cleavage system H <=> [Glycine cleavage system H]-N6-octanoyl-L-lysine + Acyl-carrier protein (R12428, EC 2.3.1.181). Catalysed by lipoyl(octanoyl) transferase: ABED_1372.
(4) [Glycine cleavage system H]-N6-octanoyl-L-lysine => Dihydrolipoylprotein. [Glycine cleavage system H]-N6-octanoyl-L-lysine + [Fe-S] cluster scaffold protein carrying a [4Fe-4S]2+ cluster + 2 S-Adenosyl-L-methionine + 2 Reduced [2Fe-2S] ferredoxin + 8 H+ <=> Dihydrolipoylprotein + [Fe-S] cluster scaffold protein + 2 Hydrogen sulfide + 4 Fe2+ + 2 L-Methionine + 2 5'-Deoxyadenosine + 2 Oxidized [2Fe-2S] ferredoxin (R12424, EC 2.8.1.8). Catalysed by lipoyl synthase: ABED_1371.

## Further reactions
Dihydrolipoylprotein <=> Lipoylprotein. Dihydrolipoylprotein + NAD+ <=> Lipoylprotein + NADH + H+ (R03815, EC 1.8.1.4). Catalysed by dihydrolipoyl dehydrogenase: ABED_1375.

## Modules complete in this genome
Pyruvate oxidation, pyruvate => acetyl-CoA (M00307)
